Microbial metabolism in diverse environments - Cololabis saira (Pacific saury) (part 1 of 2)
KEGG pathway csai01120
Organism: Cololabis saira (Pacific saury) (Eukaryotes > Animals > Fishes > other Teleostei)
Genes are placed on KEGG's reference pathway by orthology. The organism may not use every step.
Class: Pathway map

## Pentose phosphate pathway (Pentose phosphate cycle) (module M00004, complete in this genome)
Step 1: beta-D-Glucose 6-phosphate <=> D-Glucono-1,5-lactone 6-phosphate. beta-D-Glucose 6-phosphate + NADP+ <=> D-Glucono-1,5-lactone 6-phosphate + NADPH + H+ (R02736, EC 1.1.1.363, 1.1.1.49). Catalysed by glucose-6-phosphate 1-dehydrogenase: 133456805, 133457213. Alternatively: beta-D-Glucose 6-phosphate + NAD+ <=> D-Glucono-1,5-lactone 6-phosphate + NADH + H+ (R10907, EC 1.1.1.363). Catalysed by glucose-6-phosphate 1-dehydrogenase: 133456805, 133457213.
Step 2: D-Glucono-1,5-lactone 6-phosphate <=> 6-Phospho-D-gluconate. D-Glucono-1,5-lactone 6-phosphate + H2O <=> 6-Phospho-D-gluconate (R02035, EC 3.1.1.31). Catalysed by 6-phosphogluconolactonase: pgls (133421883).
Step 3: 6-Phospho-D-gluconate <=> D-Ribulose 5-phosphate. 6-Phospho-D-gluconate + NADP+ <=> D-Ribulose 5-phosphate + CO2 + NADPH + H+ (R01528, EC 1.1.1.44). Catalysed by 6-phosphogluconate dehydrogenase: pgd (133457300). Alternatively: 6-Phospho-D-gluconate + NAD+ <=> D-Ribulose 5-phosphate + CO2 + NADH + H+ (R10221, EC 1.1.1.343). Catalysed by 6-phosphogluconate dehydrogenase: pgd.
Step 4: D-Ribulose 5-phosphate <=> D-Xylulose 5-phosphate (R01529, EC 5.1.3.1). Catalysed by ribulose-phosphate 3-epimerase: rpe (133446417).
Step 5: From the product of step 3: D-Ribulose 5-phosphate <=> D-Ribose 5-phosphate. D-Ribose 5-phosphate <=> D-Ribulose 5-phosphate (R01056, EC 5.3.1.6). Catalysed by ribose 5-phosphate isomerase A: rpia (133462432).
Step 6: D-Ribose 5-phosphate + D-Xylulose 5-phosphate <=> Sedoheptulose 7-phosphate + D-Glyceraldehyde 3-phosphate. Sedoheptulose 7-phosphate + D-Glyceraldehyde 3-phosphate <=> D-Ribose 5-phosphate + D-Xylulose 5-phosphate (R01641, EC 2.2.1.1). Catalysed by transketolase: tkta (133448543), tktb (133457129), 133457375.
Step 7: Sedoheptulose 7-phosphate + D-Glyceraldehyde 3-phosphate <=> D-Erythrose 4-phosphate + D-Fructose 6-phosphate (R08575, EC 2.2.1.2). Catalysed by transaldolase: taldo1 (133459255).
Step 8: D-Erythrose 4-phosphate + D-Xylulose 5-phosphate <=> D-Fructose 6-phosphate + D-Glyceraldehyde 3-phosphate. D-Fructose 6-phosphate + D-Glyceraldehyde 3-phosphate <=> D-Erythrose 4-phosphate + D-Xylulose 5-phosphate (R01067, EC 2.2.1.1). Catalysed by transketolase: tkta, tktb, 133457375.
Step 9: D-Fructose 6-phosphate <=> alpha-D-Glucose 6-phosphate. alpha-D-Glucose 6-phosphate <=> D-Fructose 6-phosphate (R13199, EC 5.3.1.9). Catalysed by glucose-6-phosphate isomerase: 133444468, gpib (133463879).
Step 10: alpha-D-Glucose 6-phosphate <=> beta-D-Glucose 6-phosphate (R02739, EC 5.3.1.9). Catalysed by glucose-6-phosphate isomerase: 133444468, gpib.

## Reductive pentose phosphate cycle (Calvin cycle) (module M00165, partly present)
Step 1: CO2 + D-Ribulose 1,5-bisphosphate <=> 3-Phospho-D-glycerate. Reaction R00024. No gene is listed for this step.
Step 2: 3-Phospho-D-glycerate <=> 3-Phospho-D-glyceroyl phosphate. ATP + 3-Phospho-D-glycerate <=> ADP + 3-Phospho-D-glyceroyl phosphate (R01512, EC 2.7.2.3). Catalysed by phosphoglycerate kinase: pgk1 (133460059).
Step 3: 3-Phospho-D-glyceroyl phosphate <=> D-Glyceraldehyde 3-phosphate. D-Glyceraldehyde 3-phosphate + Orthophosphate + NAD+ <=> 3-Phospho-D-glyceroyl phosphate + NADH + H+ (R01061, EC 1.2.1.12). Catalysed by glyceraldehyde 3-phosphate dehydrogenase (phosphorylating): gapdh (133434709), 133460728.
Step 4: D-Glyceraldehyde 3-phosphate <=> Glycerone phosphate (R01015, EC 5.3.1.1). Catalysed by triosephosphate isomerase (TIM): tpi1b (133435065), tpi1a (133460731).
Step 5: D-Glyceraldehyde 3-phosphate + Glycerone phosphate <=> D-Fructose 1,6-bisphosphate. D-Fructose 1,6-bisphosphate <=> Glycerone phosphate + D-Glyceraldehyde 3-phosphate (R01068, EC 4.1.2.13). Catalysed by fructose-bisphosphate aldolase, class I: aldoab (133418809), aldoca (133442409), aldob (133446948), 133460090, aldocb (133460096).
Step 6: D-Fructose 1,6-bisphosphate <=> D-Fructose 6-phosphate. D-Fructose 1,6-bisphosphate + H2O <=> D-Fructose 6-phosphate + Orthophosphate (R00762, EC 3.1.3.11). Catalysed by fructose-1,6-bisphosphatase I: 133451243, fbp1a (133451571), 133455103.
Step 7: D-Fructose 6-phosphate + D-Glyceraldehyde 3-phosphate <=> D-Erythrose 4-phosphate + D-Xylulose 5-phosphate. Reaction R01067 (tkta, tktb, 133457375), as in step 8 of module M00004.
Step 8: D-Erythrose 4-phosphate + Glycerone phosphate <=> Sedoheptulose 1,7-bisphosphate. Sedoheptulose 1,7-bisphosphate <=> Glycerone phosphate + D-Erythrose 4-phosphate (R01829, EC 4.1.2.13). Catalysed by fructose-bisphosphate aldolase, class I: aldoab, aldoca, aldob, 133460090, aldocb.
Step 9: From the product of step 7: D-Erythrose 4-phosphate + D-Fructose 6-phosphate <=> Sedoheptulose 7-phosphate + D-Glyceraldehyde 3-phosphate. Reaction R08575 (taldo1), as in step 7 of module M00004.
Step 10: From the product of step 8: Sedoheptulose 1,7-bisphosphate <=> Sedoheptulose 7-phosphate. Reaction R01845. No gene is listed for this step.
Step 11: Sedoheptulose 7-phosphate + D-Glyceraldehyde 3-phosphate <=> D-Ribose 5-phosphate + D-Xylulose 5-phosphate. Reaction R01641 (tkta, tktb, 133457375), as in step 6 of module M00004.
Step 12: D-Ribose 5-phosphate <=> D-Ribulose 5-phosphate. Reaction R01056 (rpia), as in step 5 of module M00004.
Step 13: From the product of step 11: D-Xylulose 5-phosphate <=> D-Ribulose 5-phosphate. Reaction R01529 (rpe), as in step 4 of module M00004.
Step 14: D-Ribulose 5-phosphate <=> D-Ribulose 1,5-bisphosphate. Reaction R01523. No gene is listed for this step.

## Further reactions
* Acetyl-CoA <=> Malonyl-CoA. ATP + Acetyl-CoA + HCO3- <=> ADP + Orthophosphate + Malonyl-CoA (R00742, EC 6.4.1.2). Catalysed by acetyl-CoA carboxylase / biotin carboxylase 2: acacb (133450466); acetyl-CoA carboxylase / biotin carboxylase 1: acaca (133459749).
* 3-Hydroxypropionyl-CoA <=> Propenoyl-CoA. 3-Hydroxypropionyl-CoA <=> Propenoyl-CoA + H2O (R03045, EC 4.2.1.17). Catalysed by enoyl-CoA hydratase: echs1 (133463788); enoyl-CoA hydratase / 3-hydroxyacyl-CoA dehydrogenase / 3,2-trans-enoyl-CoA isomerase: ehhadh (133446002); enoyl-CoA hydratase / long-chain 3-hydroxyacyl-CoA dehydrogenase: hadhab (133462898).
* Propanoyl-CoA <=> (S)-Methylmalonyl-CoA. ATP + Propanoyl-CoA + HCO3- <=> ADP + Orthophosphate + (S)-Methylmalonyl-CoA (R01859, EC 6.4.1.3). Catalysed by propionyl-CoA carboxylase alpha subunit: pcca (133463370); propionyl-CoA carboxylase beta subunit: pccb (133462556).
* (S)-Methylmalonyl-CoA <=> (R)-Methylmalonyl-CoA. (R)-Methylmalonyl-CoA <=> (S)-Methylmalonyl-CoA (R02765, EC 5.1.99.1). Catalysed by methylmalonyl-CoA/ethylmalonyl-CoA epimerase: 133420478, 133461298.
* (R)-Methylmalonyl-CoA <=> Succinyl-CoA (R00833, EC 5.4.99.2). Catalysed by methylmalonyl-CoA mutase: mmut (133464759).
* Succinate <=> Fumarate. Quinone + Succinate <=> Hydroquinone + Fumarate (R02164, EC 1.3.5.1). Catalysed by succinate dehydrogenase (ubiquinone) flavoprotein subunit: sdha (133426031); succinate dehydrogenase (ubiquinone) iron-sulfur subunit: sdhb (133448485), 133456550; succinate dehydrogenase (ubiquinone) cytochrome b560 subunit: sdhc (133452511); succinate dehydrogenase (ubiquinone) membrane anchor subunit: 133441427.
* Fumarate <=> (S)-Malate. (S)-Malate <=> Fumarate + H2O (R01082, EC 4.2.1.2). Catalysed by fumarate hydratase, class II: fh (133458374).
* Crotonoyl-CoA <=> (S)-3-Hydroxybutanoyl-CoA. (S)-3-Hydroxybutanoyl-CoA <=> Crotonoyl-CoA + H2O (R03026, EC 4.2.1.17). Catalysed by enoyl-CoA hydratase: echs1; enoyl-CoA hydratase / 3-hydroxyacyl-CoA dehydrogenase / 3,2-trans-enoyl-CoA isomerase: ehhadh; enoyl-CoA hydratase / long-chain 3-hydroxyacyl-CoA dehydrogenase: hadhab.
* (S)-3-Hydroxybutanoyl-CoA <=> Acetoacetyl-CoA. (S)-3-Hydroxybutanoyl-CoA + NAD+ <=> Acetoacetyl-CoA + NADH + H+ (R01975, EC 1.1.1.35). Catalysed by 3-hydroxyacyl-CoA dehydrogenase: hadh (133439892); enoyl-CoA hydratase / 3-hydroxyacyl-CoA dehydrogenase / 3,2-trans-enoyl-CoA isomerase: ehhadh.
* Acetoacetyl-CoA <=> Acetyl-CoA. 2 Acetyl-CoA <=> CoA + Acetoacetyl-CoA (R00238, EC 2.3.1.9). Catalysed by acetyl-CoA C-acetyltransferase: acat1 (133459871), acat2 (133464481).
* Pyruvate <=> Oxaloacetate. ATP + Pyruvate + HCO3- <=> ADP + Orthophosphate + Oxaloacetate (R00344, EC 6.4.1.1). Catalysed by pyruvate carboxylase: 133419939.
* Oxaloacetate <=> (S)-Malate. (S)-Malate + NAD+ <=> Oxaloacetate + NADH + H+ (R00342, EC 1.1.1.37). Catalysed by malate dehydrogenase: 133446520, mdh1ab (133463342); malate dehydrogenase: mdh2 (133426282).
* 2-Oxoglutarate <=> Isocitrate. Isocitrate + NADP+ <=> 2-Oxoglutarate + CO2 + NADPH + H+ (R00267, EC 1.1.1.42). Catalysed by isocitrate dehydrogenase: 133421662, idh2 (133444252), idh1 (133445791).
* Isocitrate <=> cis-Aconitate. Isocitrate <=> cis-Aconitate + H2O (R01900, EC 4.2.1.3). Catalysed by aconitate hydratase: aco2 (133418759), aco1 (133420299), 133421394.
* cis-Aconitate <=> Citrate. Citrate <=> cis-Aconitate + H2O (R01325, EC 4.2.1.3). Catalysed by aconitate hydratase: aco2, aco1, 133421394.
* Citrate <=> Acetyl-CoA. ATP + Citrate + CoA <=> ADP + Orthophosphate + Acetyl-CoA + Oxaloacetate (R00352, EC 2.3.3.8). Catalysed by ATP citrate (pro-S)-lyase: aclyb (133418906), 133421702.
* (2S)-Ethylmalonyl-CoA <=> (2R)-Ethylmalonyl-CoA (R09979, EC 5.1.99.1). Catalysed by methylmalonyl-CoA/ethylmalonyl-CoA epimerase: 133420478, 133461298.
* Oxaloacetate + Acetyl-CoA <=> Citrate. Citrate + CoA <=> Acetyl-CoA + H2O + Oxaloacetate (R00351, EC 2.3.3.1). Catalysed by citrate synthase: cs (133456759).
* Isocitrate <=> Oxalosuccinate. Isocitrate + NADP+ <=> Oxalosuccinate + NADPH + H+ (R01899, EC 1.1.1.42). Catalysed by isocitrate dehydrogenase: 133421662, idh2, idh1.
* Oxalosuccinate <=> 2-Oxoglutarate. Oxalosuccinate <=> 2-Oxoglutarate + CO2 (R00268, EC 1.1.1.42). Catalysed by isocitrate dehydrogenase: 133421662, idh2, idh1.
* 2-Oxoglutarate <=> L-Glutamate. L-Glutamate + NADP+ + H2O <=> 2-Oxoglutarate + Ammonia + NADPH + H+ (R00248, EC 1.4.1.3). Catalysed by glutamate dehydrogenase (NAD(P)+): glud1b (133419653), 133463963.
* Glutaryl-CoA <=> Crotonoyl-CoA. Glutaryl-CoA + Electron-transferring flavoprotein <=> Crotonoyl-CoA + Reduced electron-transferring flavoprotein + CO2 (R02488, EC 1.3.8.6). Catalysed by glutaryl-CoA dehydrogenase: gcdhb (133421446).
* L-2-Aminoadipate <=> 2-Oxoadipate. L-2-Aminoadipate + 2-Oxoglutarate <=> 2-Oxoadipate + L-Glutamate (R01939, EC 2.6.1.39). Catalysed by kynurenine/2-aminoadipate aminotransferase: aadat (133420950).
* Glycine <=> L-Serine. 5,10-Methylenetetrahydrofolate + Glycine + H2O <=> Tetrahydrofolate + L-Serine (R00945, EC 2.1.2.1). Catalysed by glycine hydroxymethyltransferase: shmt1 (133421691), shmt2 (133448323), 133457357.
* L-Serine <=> Hydroxypyruvate. L-Serine + Glyoxylate <=> Hydroxypyruvate + Glycine (R00588, EC 2.6.1.45). Catalysed by alanine-glyoxylate transaminase / serine-glyoxylate transaminase / serine-pyruvate transaminase: agxtb (133452711), agxta (133458059).
* Hydroxypyruvate <=> D-Glycerate. D-Glycerate + NAD+ <=> Hydroxypyruvate + NADH + H+ (R01388, EC 1.1.1.81). Catalysed by glyoxylate/hydroxypyruvate reductase: grhprb (133421865), grhpra (133446964).
* D-Glycerate <=> 2-Phospho-D-glycerate. D-Glycerate + ATP <=> 2-Phospho-D-glycerate + ADP (R08572, EC 2.7.1.165). Catalysed by glycerate 2-kinase: glyctk (133448641).
* 2-Phospho-D-glycerate <=> Phosphoenolpyruvate. 2-Phospho-D-glycerate <=> Phosphoenolpyruvate + H2O (R00658, EC 4.2.1.11). Catalysed by enolase 1/2/3: eno3 (133420798), 133434986, eno1b (133448571), eno1a (133457275), eno2 (133460724).
* 5-Carboxy-2-pentenoyl-CoA <=> (3S)-3-Hydroxyadipyl-CoA. 5-Carboxy-2-pentenoyl-CoA + H2O <=> (3S)-3-Hydroxyadipyl-CoA (R06942, EC 4.2.1.17). Catalysed by enoyl-CoA hydratase: echs1; enoyl-CoA hydratase / 3-hydroxyacyl-CoA dehydrogenase / 3,2-trans-enoyl-CoA isomerase: ehhadh; enoyl-CoA hydratase / long-chain 3-hydroxyacyl-CoA dehydrogenase: hadhab.
* (3S)-3-Hydroxyadipyl-CoA <=> 3-Oxoadipyl-CoA. (3S)-3-Hydroxyadipyl-CoA + NAD+ <=> 3-Oxoadipyl-CoA + NADH + H+ (R06941, EC 1.1.1.35). Catalysed by 3-hydroxyacyl-CoA dehydrogenase: hadh; enoyl-CoA hydratase / 3-hydroxyacyl-CoA dehydrogenase / 3,2-trans-enoyl-CoA isomerase: ehhadh.
* Oxaloacetate <=> L-Aspartate. L-Aspartate + 2-Oxoglutarate <=> Oxaloacetate + L-Glutamate (R00355, EC 2.6.1.1). Catalysed by aspartate aminotransferase, cytoplasmic: 133448833, got1 (133463893); aspartate aminotransferase, mitochondrial: got2b (133462668).
* Pyruvate <=> L-Alanine. L-Alanine + 2-Oxoglutarate <=> Pyruvate + L-Glutamate (R00258, EC 2.6.1.2). Catalysed by alanine transaminase: si:ch211-217a12.1 (133423250), 133452772, gpt (133452839).
* Acetate <=> Acetyl-CoA. ATP + Acetate + CoA <=> AMP + Diphosphate + Acetyl-CoA (R00235, EC 6.2.1.1). Catalysed by acetyl-CoA synthetase: acss2l (133452457), 133456862, acss1 (133464664).
* Formate + Tetrahydrofolate <=> 10-Formyltetrahydrofolate. Tetrahydrofolate + Formate + ATP <=> ADP + Orthophosphate + 10-Formyltetrahydrofolate (R00943, EC 6.3.4.3). Catalysed by methylenetetrahydrofolate dehydrogenase (NADP+) / methenyltetrahydrofolate cyclohydrolase / formyltetrahydrofolate synthetase: mthfd1b (133462325).
* 10-Formyltetrahydrofolate <=> 5,10-Methenyltetrahydrofolate. 5,10-Methenyltetrahydrofolate + H2O <=> 10-Formyltetrahydrofolate + H+ (R01655, EC 3.5.4.9). Catalysed by methylenetetrahydrofolate dehydrogenase (NADP+) / methenyltetrahydrofolate cyclohydrolase / formyltetrahydrofolate synthetase: mthfd1b.
* 5,10-Methenyltetrahydrofolate <=> 5,10-Methylenetetrahydrofolate. 5,10-Methylenetetrahydrofolate + NADP+ <=> 5,10-Methenyltetrahydrofolate + NADPH (R01220, EC 1.5.1.5). Catalysed by methylenetetrahydrofolate dehydrogenase (NADP+) / methenyltetrahydrofolate cyclohydrolase / formyltetrahydrofolate synthetase: mthfd1b.
* (2R)-3-Sulfolactate <=> 3-Sulfopyruvate. (2R)-3-Sulfolactate + NAD+ <=> 3-Sulfopyruvate + NADH + H+ (R07136, EC 1.1.1.37). Catalysed by malate dehydrogenase: 133446520, mdh1ab; malate dehydrogenase: mdh2.
* 3-Oxopropanoate <=> Acetyl-CoA. 3-Oxopropanoate + CoA + NAD+ <=> Acetyl-CoA + CO2 + NADH + H+ (R00705, EC 1.2.1.18, 1.2.1.27). Catalysed by malonate-semialdehyde dehydrogenase (acetylating) / methylmalonate-semialdehyde dehydrogenase: aldh6a1 (133462522), 133464697.
* 3-Oxopropanoate <=> Acetyl-CoA. 3-Oxopropanoate + CoA + NADP+ <=> Acetyl-CoA + CO2 + NADPH + H+ (R00706, EC 1.2.1.18). Catalysed by malonate-semialdehyde dehydrogenase (acetylating) / methylmalonate-semialdehyde dehydrogenase: aldh6a1, 133464697.
* Glycerone <=> Glycerone phosphate. ATP + Glycerone <=> ADP + Glycerone phosphate (R01011, EC 2.7.1.29). Catalysed by triose/dihydroxyacetone kinase / FAD-AMP lyase (cyclizing): tkfc (133420675).
* D-Fructose 6-phosphate <=> D-Fructose 1,6-bisphosphate. ATP + D-Fructose 6-phosphate <=> ADP + D-Fructose 1,6-bisphosphate (R00756, EC 2.7.1.11). Catalysed by 6-phosphofructokinase 1: pfkpa (133423589), pfkla (133446007), pfkmb (133448745), 133452554, 133457231.
* (S)-Malate <=> Pyruvate + CO2. (S)-Malate + NADP+ <=> Pyruvate + CO2 + NADPH + H+ (R00216, EC 1.1.1.40). Catalysed by malate dehydrogenase (oxaloacetate-decarboxylating)(NADP+): me1 (133440881), me3 (133446543).
* Sulfate <=> Adenylyl sulfate. ATP + Sulfate <=> Diphosphate + Adenylyl sulfate (R00529, EC 2.7.7.4). Catalysed by 3'-phosphoadenosine 5'-phosphosulfate synthase: papss1 (133439741), 133464045.
* Adenylyl sulfate <=> 3'-Phosphoadenylyl sulfate. ATP + Adenylyl sulfate <=> ADP + 3'-Phosphoadenylyl sulfate (R00509, EC 2.7.1.25). Catalysed by 3'-phosphoadenosine 5'-phosphosulfate synthase: papss1, 133464045.
* Acetaldehyde <=> Acetate. Acetaldehyde + NAD+ + H2O <=> Acetate + NADH + H+ (R00710, EC 1.2.1.3). Catalysed by aldehyde dehydrogenase (NAD+): 133424587, 133424906, 133442209, aldh3a2b (133459594); aldehyde dehydrogenase family 9 member A1: aldh9a1b (133453074), 133457960; aldehyde dehydrogenase family 7 member A1: 133457811, 133458463.
* Acetaldehyde <=> Acetate. Acetaldehyde + NADP+ + H2O <=> Acetate + NADPH + H+ (R00711, EC 1.2.1.5). Catalysed by aldehyde dehydrogenase (NAD(P)+): aldh3b1 (133422788), aldh3b4 (133450468).
* Ethylene oxide <=> Ethylene glycol. Ethylene oxide + H2O <=> Ethylene glycol (R05842, EC 3.3.2.10). Catalysed by soluble epoxide hydrolase / lipid-phosphate phosphatase: ephx2 (133429860), 133439060.
* Glycolate <=> Glyoxylate. Glycolate + NADP+ <=> Glyoxylate + NADPH + H+ (R00465, EC 1.1.1.79). Catalysed by glyoxylate/hydroxypyruvate reductase: grhprb, grhpra.
* Glycolate <=> Glyoxylate. Glycolate + Oxygen <=> Glyoxylate + Hydrogen peroxide (R00475, EC 1.1.3.15). Catalysed by (S)-2-hydroxy-acid oxidase: hao1 (133422226), hao2 (133445834).
* Succinate <=> Succinyl-CoA. ITP + Succinate + CoA <=> IDP + Orthophosphate + Succinyl-CoA (R00727, EC 6.2.1.4). Catalysed by succinyl-CoA synthetase alpha subunit: suclg1 (133459801); succinyl-CoA synthetase beta subunit: sucla2 (133445818), suclg2 (133448897).
* Fumarate + Acetoacetate <=> 4-Fumarylacetoacetate. Acetoacetate + Fumarate <=> 4-Fumarylacetoacetate + H2O (R01364, EC 3.7.1.2). Catalysed by fumarylacetoacetase: fah (133419202).
* Pyruvate <=> Phosphoenolpyruvate. ATP + Pyruvate <=> ADP + Phosphoenolpyruvate (R00200, EC 2.7.1.40). Catalysed by pyruvate kinase: pklr (133432980), pkmb (133443747), pkma (133464121).
* Pyruvate <=> Acetyl-CoA. Pyruvate + CoA + NAD+ <=> Acetyl-CoA + CO2 + NADH + H+ (R00209, EC 1.2.1.104). Catalysed by pyruvate dehydrogenase E1 component subunit alpha: pdha1b (133423603), pdha1a (133459530); pyruvate dehydrogenase E1 component subunit beta: pdhb (133449207); dihydrolipoyl dehydrogenase: dldh (133444788); pyruvate dehydrogenase E2 component (dihydrolipoyllysine-residue acetyltransferase): dlat (133459644).
* Succinate semialdehyde <=> Succinate. Succinate semialdehyde + NAD+ + H2O <=> Succinate + NADH + H+ (R00713, EC 1.2.1.24). Catalysed by succinate-semialdehyde dehydrogenase: aldh5a1 (133440545).
* Oxaloacetate <=> Phosphoenolpyruvate. GTP + Oxaloacetate <=> GDP + Phosphoenolpyruvate + CO2 (R00431, EC 4.1.1.32). Catalysed by phosphoenolpyruvate carboxykinase (GTP): pck2 (133422974), pck1 (133448257).
* Oxaloacetate <=> Phosphoenolpyruvate. ITP + Oxaloacetate <=> IDP + Phosphoenolpyruvate + CO2 (R00726, EC 4.1.1.32). Catalysed by phosphoenolpyruvate carboxykinase (GTP): pck2, pck1.
* L-Glutamate <=> 2-Oxoglutarate. L-Glutamate + NAD+ + H2O <=> 2-Oxoglutarate + Ammonia + NADH + H+ (R00243, EC 1.4.1.3). Catalysed by glutamate dehydrogenase (NAD(P)+): glud1b, 133463963.
